Selenocompound metabolism - Lactococcus lactis subsp. cremoris SK11
KEGG pathway llc00450
Organism: Lactococcus lactis subsp. cremoris SK11 (Prokaryotes > Bacteria > Bacilli > Lactococcus)
Derived from the reference map by orthology, which does not show that the pathway is active here.
Class: Metabolism > Metabolism of other amino acids

## Reactions
  L-Selenocysteine => L-Alanine + Hydrogen selenide. L-Selenocysteine + Reduced acceptor <=> Hydrogen selenide + L-Alanine + Acceptor (R03599, EC 4.4.1.16). Catalysed by cysteine desulfurase / selenocysteine lyase: LACR_1972.
  L-Selenocystathionine => Selenohomocysteine. L-Selenocystathionine + H2O <=> Selenohomocysteine + Ammonia + Pyruvate (R04941, EC 4.4.1.13). Catalysed by cysteine-S-conjugate beta-lyase: LACR_0831; cysteine-S-conjugate beta-lyase: LACR_2187.
  Selenohomocysteine => L-Selenomethionine. Selenohomocysteine + 5-Methyltetrahydropteroyltri-L-glutamate <=> L-Selenomethionine + Tetrahydropteroyltri-L-glutamate (R09365, EC 2.1.1.14). Catalysed by 5-methyltetrahydropteroyltriglutamate--homocysteine methyltransferase: LACR_1368.
  L-Selenomethionine => Selenomethionyl-tRNA(Met). ATP + L-Selenomethionine + tRNA(Met) <=> AMP + Diphosphate + Selenomethionyl-tRNA(Met) (R04773, EC 6.1.1.10). Catalysed by methionyl-tRNA synthetase: LACR_0842.
  Selenite => Hydrogen selenide. Hydrogen selenide + 3 NADP+ + 3 H2O <=> Selenite + 3 NADPH + 5 H+ (R03596, EC 1.8.1.9). Catalysed by thioredoxin reductase (NADPH): LACR_1013.
  Methylselenic acid => Methaneselenol. 2 NADPH + 2 H+ + Methylselenic acid <=> 2 NADP+ + 2 H2O + Methaneselenol (R09372, EC 1.8.1.9). Catalysed by thioredoxin reductase (NADPH): LACR_1013.
